Fructose and mannose metabolism in Thiolapillus brandeum
Subsystem of KBase model GCF_000828615.1, a genome-scale metabolic model of Thiolapillus brandeum. It holds 3 reactions and 4 genes.
The model file names no subsystems; reactions are grouped by the subsystem or pathway that their identifiers have in BiGG, VMH, KEGG or MetaCyc, so a group may be only a fragment of its pathway.

reaction | equation | compartment | EC | gene rule | PMID
D-Fructose 1-phosphate D-glyceraldehyde-3-phosphate-lyase | D-fructose-1-phosphate <=> Glycerone-phosphate + D-Glyceraldehyde | cytosol | 4.1.2.13 | TBH_RS13280 | -
D-Mannose 6-phosphate 1,6-phosphomutase | D-mannose-6-phosphate <=> D-Mannose1-phosphate | cytosol | 5.4.2.8 | TBH_RS08240 and TBH_RS15150 | -
GDP:D-mannose-1-phosphate guanylyltransferase | GDP + D-Mannose1-phosphate <=> Phosphate + GDP-mannose | cytosol | 2.7.7.22 | TBH_RS03045 | -